One subsystem of Path2Models BMID000000141189, a genome-scale metabolic model of Chlamydia trachomatis serovar B (strain Jali20/OT): 4 reactions and 2 genes.
The model assigns no subsystems; reactions are grouped by the KEGG pathway of their KEGG reaction, so a group may be only a fragment of its pathway. Arrows are two-way because the pipeline did not curate directions.

1. Nicotinate D-ribonucleotide phosphohydrolase, EC 3.1.3.5
   nicotinate beta-D-ribonucleotide + H2O <=> beta-D-ribosylnicotinate + phosphate  (intracellular)
   Genes: JALI_2121

2. NADP+ 2'-phosphohydrolase, EC 3.1.3.-
   H2O + NADP(+) <=> NAD(+) + phosphate  (intracellular)

3. NAD+ phosphohydrolase, EC 3.6.1.22, 3.6.1.9, 6.5.1.2
   H2O + NAD(+) <=> 2 H(+) + AMP + beta-nicotinamide D-ribonucleotide  (intracellular)

4. Nicotinamide ribonucleotide phosphohydrolase, EC 3.1.3.5
   H2O + beta-nicotinamide D-ribonucleotide <=> beta-nicotinamide D-riboside + phosphate  (intracellular)
   Genes: JALI_2121 or MetaCyc_GJU4_229_MONOMER

Genes: JALI_2121, MetaCyc_GJU4_229_MONOMER

Subsystem: Nicotinate and nicotinamide metabolism